Glycolysis / Gluconeogenesis in Homo sapiens
Subsystem of UO_31 (SysBioChalmers/EnzymeConstrained_humanModels), a genome-scale metabolic model of Homo sapiens. It holds 37 reactions and 53 genes.

1. HMR_3905, EC 1.1.1.1, 1.1.1.71
   ethanol + NAD+ => acetaldehyde + H+ + NADH  (cytosol)
   Genes: ADHFE1 or PTGR3 or ADH5
   Evidence: PMID 10868354, 12491384, 12818203, 14674758, 15289102, 15299346, 15327949, 15682493, 15713978

2. HMR_4283, EC 1.2.1.5
   acetaldehyde + H2O + NADP+ => acetate + 2 H+ + NADPH  (cytosol)
   Genes: ALDH3B1 or ALDH1A3
   Evidence: PMID 16411662, 2060039, 7779080, 8155713, 8605195, 9228057

3. HMR_4097, EC 6.2.1.1
   acetate + ATP + CoA => acetyl-CoA + AMP + PPi  (cytosol)
   Genes: ACSS2
   Evidence: PMID 10843999, 11150295, 2884217, 4737256, 5995

4. HMR_4133, EC 6.2.1.1
   acetate + ATP + H+ => acetyl adenylate + PPi  (cytosol)
   Genes: ACSS2
   Evidence: PMID 10843999, 14086739, 238571, 2901103

5. HMR_4108, EC 6.2.1.1
   acetyl adenylate + CoA => acetyl-CoA + AMP + H+  (cytosol)
   Genes: ACSS2
   Evidence: PMID 10843999, 14086739, 238571, 2901103

6. HMR_3907, EC 1.1.1.2
   ethanol + NADP+ => acetaldehyde + H+ + NADPH  (cytosol)
   Genes: AKR1A1

7. HMR_4281, EC 1.1.1.27
   H+ + NADH + pyruvate <=> L-lactate + NAD+  (peroxisome)
   Genes: LDHB or LDHA or UEVLD
   Evidence: PMID 12042361, 17045662, 7449128, 9927705

8. HMR_8357, EC 1.2.1.3
   acetaldehyde + H2O + NAD+ => acetate + 2 H+ + NADH  (mitochondria)
   Genes: ALDH3A2 or ALDH2 or ALDH1B1 or ALDH9A1 or ALDH7A1

9. HMR_4099, EC 6.2.1.1
   acetate + ATP + CoA => acetyl-CoA + AMP + PPi  (mitochondria)
   Genes: ACSS3 or ACSS1
   Evidence: PMID 10843999, 11150295, 2884217, 4737256, 5995

10. HMR_4360, EC 1.2.1.49
   H2O + methylglyoxal + NADP+ => 2 H+ + NADPH + pyruvate  (cytosol)
   Genes: PTGR3
   Evidence: PMID 20958, 4383524, 4391087, 6014, 7107625, 7107626, 7144586, 7763257, 7993370

11. HMR_4388, EC 1.1.1.27
   H+ + NADH + pyruvate <=> L-lactate + NAD+  (cytosol)
   Genes: LDHB or LDHA or UEVLD
   Evidence: PMID 12042361, 17045662, 7449128, 9927705

12. HMR_4363, EC 4.2.1.11
   2-phospho-D-glycerate <=> H2O + PEP  (cytosol)
   Genes: ENO1 or ENO3 or ENO2
   Evidence: PMID 3536714, 7357031

13. HMR_4358, EC 2.7.1.40
   ADP + H+ + PEP => ATP + pyruvate  (cytosol)
   Genes: PKM or TMEM54 or HCN3
   Evidence: PMID 1009117, 7154942

14. HMR_4365, EC 5.4.2.11
   2-phospho-D-glycerate <=> 3-phospho-D-glycerate  (cytosol)
   Genes: PGAM1 or BPGM
   Evidence: PMID 2840859, 6322090, 9688259

15. HMR_4368, EC 2.7.2.3
   1,3-bisphospho-D-glycerate + ADP <=> 3-phospho-D-glycerate + ATP  (cytosol)
   Genes: PGK1 or MIA3
   Evidence: PMID 367367, 4203909

16. HMR_4370, EC 3.6.1.7
   1,3-bisphospho-D-glycerate + H2O => 3-phospho-D-glycerate + H+ + Pi  (cytosol)
   Genes: ACYP1 or ACYP2

17. HMR_4371, EC 5.4.2.1, 5.4.2.4
   1,3-bisphospho-D-glycerate => 2,3-bisphospho-D-glycerate + H+  (cytosol)
   Genes: PGAM1 or BPGM

18. HMR_4372, EC 3.1.3.13
   2,3-bisphospho-D-glycerate + H2O => 3-phospho-D-glycerate + Pi  (cytosol)
   Genes: BPGM

19. HMR_4373, EC 1.2.1.12
   1,3-bisphospho-D-glycerate + H+ + NADH <=> GAP + NAD+ + Pi  (cytosol)
   Genes: GAPDH
   Evidence: PMID 12027953, 14993695, 3370218, 7144574

20. HMR_4375, EC 4.1.2.13
   DHAP + GAP <=> fructose-1,6-bisphosphate  (cytosol)
   Genes: ALDOA or LOC112694756
   Evidence: PMID 10641038, 10797566, 12417303, 12676688, 1392515, 2752067

21. HMR_4391, EC 5.3.1.1
   DHAP <=> GAP  (cytosol)
   Genes: TPI1
   Evidence: PMID 1168838, 15262334, 15522269, 1959537, 2339591

22. HMR_4396, EC 5.4.2.2, 5.4.2.5, 5.4.2.6, 5.2.2.2
   glucose-1-phosphate <=> glucose-6-phosphate  (cytosol)
   Genes: PGM1 or PGM5 or PGM2
   Evidence: PMID 600270

23. HMR_4381, EC 5.3.1.9
   fructose-6-phosphate <=> glucose-6-phosphate  (cytosol)
   Genes: GPI
   Evidence: PMID 2272676, 2843500

24. Alpha-D-Glucose 6-Phosphate Ketol-Isomerase (HMR_7748), EC 5.3.1.9
   beta-D-glucose-6-phosphate <=> glucose-6-phosphate  (cytosol)
   Genes: GPI

25. HMR_4521, EC 3.1.3.9
   glucose-6-phosphate + H2O => glucose + Pi  (endoplasmic reticulum)
   Genes: G6PC3
   Evidence: PMID 12101013, 12485600, 1662952, 6291517, 6321405, 6935637

26. HMR_6410, EC 1.2.4.1
   H+ + lipoamide + pyruvate => CO2 + S-acetyldihydrolipoamide  (mitochondria)
   Genes: PDHA1 and PDHB
   Evidence: PMID 18032470, 2323578, 2748588

27. HMR_6412, EC 2.3.1.12
   CoA + S-acetyldihydrolipoamide => acetyl-CoA + dihydrolipoamide  (mitochondria)
   Genes: DLD and PDHA1 and DLAT and PDHB
   Evidence: PMID 12108679, 14741190

28. HMR_7745, EC 5.1.3.3
   beta-D-glucose <=> glucose  (cytosol)
   Genes: GALM

29. HMR_4394, EC 2.7.1.1, 2.7.1.2, 2.7.1.147
   ATP + glucose => ADP + glucose-6-phosphate + H+  (cytosol)
   Genes: HKDC1 or HK1 or ADPGK or HK2
   Evidence: PMID 16906315, 7061426, 7150652, 8717435

30. HMR_7746, EC 2.7.1.1, 2.7.1.2
   ATP + beta-D-glucose => ADP + beta-D-glucose-6-phosphate + H+  (cytosol)
   Genes: HKDC1 or HK1 or HK2

31. Beta-D-Glucose 6-Phosphate Ketol-Isomerase (HMR_7749), EC 5.3.1.9
   beta-D-glucose-6-phosphate <=> fructose-6-phosphate  (cytosol)
   Genes: GPI

32. HMR_4379, EC 2.7.1.11
   ATP + fructose-6-phosphate => ADP + fructose-1,6-bisphosphate + H+  (cytosol)
   Genes: PFKP or PFKL or PFKM
   Evidence: PMID 12049998, 5667967

33. HMR_4301, EC 2.7.1.11
   fructose-6-phosphate + UTP => fructose-1,6-bisphosphate + H+ + UDP  (cytosol)
   Genes: PFKP or PFKL or PFKM or CFAP410
   Evidence: PMID 11945275, 4276999

34. HMR_7747, EC 2.7.1.147
   ADP + beta-D-glucose => AMP + beta-D-glucose-6-phosphate + H+  (cytosol)
   Genes: ADPGK

35. HMR_8360, EC 1.11.1.6
   ethanol + H2O2 => acetaldehyde + 2 H2O  (peroxisome)
   Genes: CAT

36. Glycerol-3-Phosphate Dehydrogenase (FAD), Mitochondrial (G3PD2m), EC 1.1.99.5
   FAD [mitochondria] + sn-glycerol-3-phosphate [cytosol] => DHAP [cytosol] + FADH2 [mitochondria]
   Genes: GPD2
   Evidence: PMID 11385633, 8549872

37. HMR_4355, EC 4.1.2.13
   DHAP + erythrose-4-phosphate => sedoheptulose-1,7-bisphosphate  (cytosol)
   Genes: ALDOA or LOC112694756
   Evidence: PMID 10214945, 2198022, 4052378, 4084320, 6952783